Pathway: Sphingolipid metabolism - Mannheimia haemolytica USMARC_2286
KEGG pathway mhal00600
Organism: Mannheimia haemolytica USMARC_2286 (Prokaryotes > Bacteria > other Gammaproteobacteria > Mannheimia)
Genes are placed on KEGG's reference pathway by orthology. The organism may not use every step.
Class: Metabolism > Lipid metabolism

## Reactions
- Lactosylceramide => Glucosylceramide. Lactosylceramide + H2O <=> Glucosylceramide + D-Galactose (R03355, EC 3.2.1.23). Catalysed by beta-galactosidase: N220_12320.
- GM4 => Galactosylceramide. Galactosylceramide + N-Acetylneuraminate <=> GM4 + H2O (R04018, EC 3.2.1.18). Catalysed by sialidase-1: N220_07725.
- GM3 => Lactosylceramide. Lactosylceramide + N-Acetylneuraminate <=> GM3 + H2O (R03491, EC 3.2.1.18). Catalysed by sialidase-1: N220_07725.
